PlantCoreMetabolism v1.3.0 (NAMlab/PlantEd): tyrosinedegradationIII
Organism: an organism or community that the file does not name
3 reactions.

1. TYROSINE-AMINOTRANSFERASE-RXN:Aromatic amino acid transferase, EC 2.6.1.57
   GLT + P-HYDROXY-PHENYLPYRUVATE <-> 2-KETOGLUTARATE + TYR  (plastid)

2. TYROSINE-AMINOTRANSFERASE-RXN:Aromatic amino acid transferase, EC 2.6.1.57
   P-HYDROXY-PHENYLPYRUVATE + GLT <-> 2-KETOGLUTARATE + TYR  (plastid)

3. TYROSINE-AMINOTRANSFERASE-RXN:Aromatic amino acid transferase, EC 2.6.1.57
   P-HYDROXY-PHENYLPYRUVATE + GLT <-> 2-KETOGLUTARATE + TYR  (plastid)